Mergem of Model Exported from COBRA Toolbox translated to bigg (mergem v1.1.0) (felipeg210303/Bacillus_GEMs_Paper): Carbohydrate Metabolism
Organism: Bacillus subtilis subsp. subtilis str. 168
3 reactions and 4 genes.
The model file names no subsystems; reactions are grouped by the subsystem or pathway that their identifiers have in BiGG, VMH, KEGG or MetaCyc, so a group may be only a fragment of its pathway.

- Salicylate|o-Hydroxybenzoic acid|Salicylic acid|SALC|salicylate + 2 H+|h+ + NADH|DPNH|Nicotinamide adenine dinucleotide - reduced|Nicotinamideadeninedinucleotide-reduced|nadh + Oxygen|O2|o2|dioxygen → Catechol|1,2-Benzenediol|o-Benzenediol|1,2-Dihydroxybenzene|Brenzcatechin|Pyrocatechol|catechol + CO2|Carbon dioxide|co2 + H2O|Water|HO-|OH-|h2o + NAD+|NAD|Nicotinamide adenine dinucleotide|DPN|Diphosphopyridine nucleotide|Nadide|Nicotinamideadeninedinucleotide|nad in the unknown or cytosol or extracellular. Salicylate hydroxylase (EC 1.14.13.1), encoded by flvM [BSU07230].
- Arbutin 6-phosphate|Arbutin-6P|arbutin 6-phosphate + H2O|Water|HO-|OH-|h2o → beta-D-Glucose 6-phosphate|beta-D-glucose 6-phosphate + Hydroquinone; in the unknown or cytosol or extracellular. 6-phospho-beta-glucosidase (EC 3.2.1.86), encoded by licH [BSU38560] or bglA [BSU40110].
- ATP|Adenosine 5'-triphosphate|atp + D-Gluconic acid|D-Gluconate|D-gluco-Hexonic acid|D-gluconate|GLCN → 6-Phospho-D-gluconate|6-phospho-D-gluconate + ADP|Adenosine 5'-diphosphate|adp in the unknown or cytosol or extracellular. Gluconokinase (EC 2.7.1.12), encoded by gntK [BSU40060].

Genes: flvM, gntK, licH, bglA